EMBL GEMs Enterococcus pallens ATCC BAA 351: Galactose metabolism
Organism: Enterococcus pallens ATCC BAA 351
6 reactions and 6 genes.
The model file names no subsystems; reactions are grouped by the subsystem or pathway that their identifiers have in BiGG, VMH, KEGG or MetaCyc, so a group may be only a fragment of its pathway.

1. 6-phospho-beta-galactosidase
   H2O + Lactose-6-phosphate → D-Glucose + D-Galactose 6-phosphate  (cytosol)
   Genes: WP_010759423.1

2. Galactose-6-phosphate isomerase
   D-Galactose 6-phosphate ⇌ D-Tagatose 6-phosphate  (cytosol)
   Genes: WP_010755361.1 and WP_010755362.1

3. Galactose 1 phosphate uridylyltransferase, EC 2.7.7.64
   Alpha-D-Galactose 1-phosphate + H+ + UTP ⇌ Diphosphate + UDPgalactose  (cytosol)
   Genes: WP_010756945.1 or WP_010759489.1

4. Raffinose galactohydrolase, EC 3.2.1.22
   H2O + Raffinose → D-Galactose + Sucrose  (cytosol)
   Genes: WP_010755504.1

5. Beta-glucuronidase (tryptophanyl)
   H2O + Tryptophanyl-beta-D-glucuronide → D-Glucuronate + H+ + L-Tryptophan  (cytosol)

6. Glucuronosyltransferase (tryptophanyl)
   L-Tryptophan + UDP-D-glucuronate ⇌ UDP + Tryptophanyl-beta-D-glucuronide  (cytosol)